Glutathione metabolism in an organism or community that the file does not name
Subsystem of FNEB6-bin-10_model_KBase_model (celawson87/reverseEcology), a genome-scale metabolic model of an organism or community that the file does not name. It holds 8 reactions and 16 genes.
The model file names no subsystems; reactions are grouped by the subsystem or pathway that their identifiers have in BiGG, VMH, KEGG or MetaCyc, so a group may be only a fragment of its pathway.

reaction | equation | compartment | EC | gene rule | PMID
trypanothione:hydroperoxide oxidoreductase | TSH + ROOH ⇌ H2O + TSST + ROH | cytosol_0 | 1.11.1.15 | FNEB6-bin-10.genome.CDS.4431 | -
gamma-L-Glutamyl-L-cysteine:glycine ligase (ADP-forming) | ATP + Glycine + gamma-Glutamylcysteine → ADP + Phosphate + GSH + H+ | cytosol_0 | 6.3.2.3 | FNEB6-bin-10.genome.CDS.13852 | -
Glutathione:hydrogen-peroxide oxidoreductase | H2O2 + 2 GSH → 2 H2O + Oxidized glutathione | cytosol_0 | 1.11.1.9 | ((FNEB6-bin-10.genome.CDS.12949 or FNEB6-bin-10.genome.CDS.9949)) or ((FNEB6-bin-10.genome.CDS.9949 or FNEB6-bin-10.genome.CDS.12949)) | -
glutathione:NADP+ oxidoreductase | NADP + 2 GSH ⇌ NADPH + H+ + Oxidized glutathione | cytosol_0 | 1.6.4.2, 1.8.1.7 | FNEB6-bin-10.genome.CDS.12341 | -
Thiosulfate:thiol sulfurtransferase | 2 GSH + H2S2O3 ⇌ H+ + Sulfite + Oxidized glutathione + H2S | cytosol_0 | 2.8.1.3 | FNEB6-bin-10.genome.CDS.11689 or FNEB6-bin-10.genome.CDS.10378 | -
glutathione gamma glutamylaminopeptidase | H2O + GSH ⇌ L-Glutamate + Cys-Gly | cytosol_0 | 2.3.2.2, 3.4.19.13 | FNEB6-bin-10.genome.CDS.11625 or FNEB6-bin-10.genome.CDS.13970 or FNEB6-bin-10.genome.CDS.7846 or FNEB6-bin-10.genome.CDS.13743 or FNEB6-bin-10.genome.CDS.10057 | -
L-Glutamate:L-cysteine gamma-ligase (ADP-forming) | ATP + L-Glutamate + L-Cysteine → ADP + Phosphate + H+ + gamma-Glutamylcysteine | cytosol_0 | 6.3.2.2 | FNEB6-bin-10.genome.CDS.12546 | -
L cysteinylglycine dipeptidase | H2O + Cys-Gly ⇌ Glycine + L-Cysteine | cytosol_0 | 3.4.11.1, 3.4.11.2, 3.4.11.23 | ((FNEB6-bin-10.genome.CDS.14179)) or ((FNEB6-bin-10.genome.CDS.12906)) or ((FNEB6-bin-10.genome.CDS.11292)) | -